blankName (saracardoso/Metabolic_Models), a genome-scale metabolic model of Homo sapiens: subsystems with one or two reactions

Fatty acid desaturation (odd-chain)
1. MAR02288, EC 1.14.19.1
   H+ + heptadecanoyl-CoA + NADPH + O2 -> (10Z)-heptadecenoyl-CoA + 2 H2O + NADP+  (cytosol)
   Genes: SCD or SCD5 Closed in the default model.
2. MAR02289, EC 1.14.19.1
   H+ + heptadecanoyl-CoA + NADPH + O2 -> 9-heptadecenoyl-CoA + 2 H2O + NADP+  (cytosol)
   Genes: SCD or SCD5

Lipoic acid metabolism
1. MAR06397, EC 1.8.1.4
   H+ + lipoic acid + NADH <-> dihydrolipoate + NAD+  (cytosol)
   Genes: DLD

Beta oxidation of odd-chain fatty acids (peroxisomal)
1. MAR03056
   10 CoA + 10 H2O + 10 NAD+ + 10 O2 + tricosanoyl-CoA -> 10 acetyl-CoA + 10 H+ + 10 H2O2 + 10 NADH + propanoyl-CoA  (peroxisome)
   Evidence: PMID 16756494

Urea cycle
1. Carbon-Dioxide:Ammonia Ligase (ADP-Forming, Carbamate-Phosphorylating) (MAR02006), EC 6.3.4.16
   2 ATP + CO2 + H2O + NH4+ -> 2 ADP + carbamoyl-phosphate + 3 H+ + Pi  (mitochondria)
   Genes: CPS1
   Evidence: PMID 15897806, 175068, 2893372, 3886433, 4347313, 7248316
2. RE0691C (MAR02527)
   4-aminobutanal <-> 1-pyrroline + H2O  (cytosol)
   Evidence: PMID 10047787, 7040832

Vitamin C metabolism
1. RE2898C (MAR03265), EC 1.1.1.188
   monodehydroascorbate -> dehydroascorbic acid + H+  (cytosol)
   Evidence: PMID 11160563

Vitamin B2 metabolism
1. FAD Diphosphatase (MAR08968)
   FAD + H2O -> AMP + 2 H+ + FMN  (extracellular)
   Genes: ENPP1

CoA catabolism
1. Lysosomal Acid Phosphorylase (CoA) (MAR08978)
   H2O + CoA -> Pi + dephospho-CoA  (extracellular) Closed in the default model.

Hippurate metabolism
1. Benzoyl Coenzyme A Formation (MAR10457)
   ATP + CoA + benzoate -> AMP + PPi + Benzoyl Coenzyme A  (mitochondria)
   Evidence: PMID 20849615, 23342949 Closed in the default model.
2. Hippurate (Benzoylglycinate) Formation (MAR10458)
   glycine + Benzoyl Coenzyme A -> CoA + H+ + hippurate  (mitochondria)
   Evidence: PMID 20849615, 23342949 Closed in the default model.